4-nitrotoluene degradation I in an organism or community that the file does not name
Subsystem of MAGs_co_1157 (ParkinsonLab/ChickenGIT_modeling), a genome-scale metabolic model of an organism or community that the file does not name. It holds 5 reactions and 3 genes.

- H2O + NAD + Benzaldehyde ⇌ 2 H+ + NADH + Benzoate in the cytosol. Benzaldehyde:NAD+ oxidoreductase (EC 1.2.1.29), encoded by MAGs_co_1157_fna1_36873_38270 or MAGs_co_1157_fna6_9766_11169.
- H2O + NAD + Gentisate aldehyde ⇌ 2 H+ + NADH + Gentisate in the cytosol. Gentisate aldehyde:NAD+ oxidoreductase (EC 1.2.1.29), encoded by MAGs_co_1157_fna1_36903_38264 or MAGs_co_1157_fna6_9766_11169.
- H2O + NAD + 4-Hydroxyphenylacetaldehyde ⇌ 2 H+ + NADH + 4-Hydroxyphenylacetate in the cytosol. 4-Hydroxyphenylacetaldehyde:NAD+ oxidoreductase (EC 1.2.1.29), encoded by MAGs_co_1157_fna1_36903_38264 or MAGs_co_1157_fna6_9766_11169.
- H2O + NAD + Protocatechuatealdehyde ⇌ 2 H+ + NADH + Homoprotocatechuate in the cytosol. 3,4-Dihydroxyphenylacetaldehyde:NAD+ oxidoreductase (EC 1.2.1.29), encoded by MAGs_co_1157_fna1_36903_38264 or MAGs_co_1157_fna6_9766_11169.
- H2O + NAD + Cuminaldehyde ⇌ 2 H+ + NADH + p-Cumate in the cytosol. p-cumic aldehyde:NAD+ oxidoreductase (EC 1.2.1.29), encoded by MAGs_co_1157_fna1_36903_38264 or MAGs_co_1157_fna6_9766_11169.

Genes: MAGs_co_1157_fna1_36873_38270, MAGs_co_1157_fna6_9766_11169, MAGs_co_1157_fna1_36903_38264